Porphyrin and chlorophyll metabolism in Escherichia coli O55:H7 str. CB9615
Subsystem of Escherichia_45 (cgj-tang/MAMBO_MCMC_run), a genome-scale metabolic model of Escherichia coli O55:H7 str. CB9615. It holds 24 reactions and 20 genes.
The model file names no subsystems; reactions are grouped by the subsystem or pathway that their identifiers have in BiGG, VMH, KEGG or MetaCyc, so a group may be only a fragment of its pathway.

1. Uroporphyrinogen I carboxy-lyase (rxn03384_c0), EC 4.1.1.37
   4 H+ + UroporphyrinogenI ⇌ 4 CO2 + CoproporphyrinogenI  (cytosol_0)
   Genes: fig|701177.3.peg.4813

2. ATP:cob(I)yrinic acid-a,c-diamide Cobeta-adenosyltransferase (rxn03535_c0), EC 2.5.1.17
   ATP + H+ + Cob(I)yrinate diamide ⇌ Triphosphate + Adenosyl cobyrinate diamide  (cytosol_0)
   Genes: (fig|701177.3.peg.1599) or (fig|701177.3.peg.884)

3. ATP:cobinamide Cobeta-adenosyltransferase (rxn05029_c0), EC 2.5.1.17
   ATP + H+ + Cobinamide ⇌ Triphosphate + Adenosyl cobinamide  (cytosol_0)
   Genes: (fig|701177.3.peg.1599) or (fig|701177.3.peg.884)

4. Adenosyl cobinamide kinase (rxn03536_c0), EC 2.7.1.156
   ATP + Adenosyl cobinamide ⇌ ADP + H+ + Adenosyl cobinamide phosphate  (cytosol_0)
   Genes: (fig|701177.3.peg.2516) or (fig|701177.3.peg.68)

5. Adenosyl cobinamide phosphate guanyltransferase (rxn03537_c0), EC 2.7.7.62
   GTP + Adenosyl cobinamide phosphate ⇌ PPi + H+ + Adenosylcobinamide-GDP  (cytosol_0)
   Genes: fig|701177.3.peg.2516

6. Adenosylcobalamin 5'-phosphate synthase (rxn03538_c0), EC 2.7.8.26
   alpha-Ribazole + Adenosylcobinamide-GDP ⇌ H+ + GMP + Calomide  (cytosol_0)
   Genes: fig|701177.3.peg.2515

7. rxn04413 (rxn04413_c0), EC 2.7.1.156
   GTP + Adenosyl cobinamide ⇌ GDP + H+ + Adenosyl cobinamide phosphate  (cytosol_0)
   Genes: (fig|701177.3.peg.2516) or (fig|701177.3.peg.68)

8. 5 aminolevulinate hydro lyase adding 5 aminolevulinate and cyclizing porphobilinogen forming (rxn00029_c0), EC 4.2.1.24
   2 5-Aminolevulinate → 2 H2O + H+ + Porphobilinogen  (cytosol_0)
   Genes: fig|701177.3.peg.470

9. porphobilinogen 4 2 carboxyethyl 3 carboxymethylpyrrol 2 ylmethyltransferase hydrolysing (rxn00060_c0), EC 2.5.1.61, 4.3.1.8
   H2O + 4 Porphobilinogen → 4 NH3 + Hydroxymethylbilane  (cytosol_0)
   Genes: fig|701177.3.peg.4610

10. Hydroxymethylbilane hydro-lyase(cyclizing) (rxn02264_c0), EC 4.2.1.75
   Hydroxymethylbilane ⇌ H2O + UroporphyrinogenIII  (cytosol_0)
   Genes: (fig|701177.3.peg.4609) or (fig|701177.3.peg.434)

11. Uroporphyrinogen-III carboxy-lyase (rxn02288_c0), EC 4.1.1.37
   4 H+ + UroporphyrinogenIII ⇌ 4 CO2 + CoproporphyrinogenIII  (cytosol_0)
   Genes: fig|701177.3.peg.4813

12. coproporphyrinogen III S adenosyl L methionine oxidoreductasedecarboxylating (rxn04704_c0), EC 1.3.98.3, 1.3.99.22
   2 S-Adenosyl-L-methionine + CoproporphyrinogenIII ⇌ 2 CO2 + 2 L-Methionine + ProtoporphyrinogenIX + 2 5'-Deoxyadenosine  (cytosol_0)
   Genes: fig|701177.3.peg.4669

13. Coproporphyrinogen:oxygen oxidoreductase(decarboxylating) (rxn02303_c0), EC 1.3.3.3
   O2 + 2 H+ + CoproporphyrinogenIII ⇌ 2 H2O + 2 CO2 + ProtoporphyrinogenIX  (cytosol_0)
   Genes: fig|701177.3.peg.2998

14. precorrin-8X methylmutase (rxn04052_c0), EC 5.4.1.2, 5.4.99.60
   2 H+ + Cobalt-precorrin 8 ⇌ Cobyrinate  (cytosol_0)
   Genes: fig|701177.3.peg.846

15. Fe(II):oxygen oxidoreductase (rxn00056_c0), EC 1.16.3.1
   O2 + 4 H+ + 4 Fe2+ ⇌ 2 H2O + 4 fe3  (cytosol_0)
   Genes: fig|701177.3.peg.1022

16. Nicotinate nucleotide dimethylbenzimidazole phospho D ribosyltransferase (rxn02897_c0), EC 2.4.2.21
   Nicotinate ribonucleotide + Dimethylbenzimidazole ⇌ H+ + Niacin + alpha-Ribazole 5'-phosphate  (cytosol_0)
   Genes: fig|701177.3.peg.2514

17. alpha-ribazole 5-phosphate phosphatase (rxn03150_c0), EC 3.1.3.73
   H2O + alpha-Ribazole 5'-phosphate → Phosphate + alpha-Ribazole  (cytosol_0)
   Genes: fig|701177.3.peg.801

18. Precorrin 8X 11,12-methylmutase (rxn03512_c0), EC 5.4.1.2, 5.4.99.61
   3 H+ + Precorrin 8 ⇌ Hydrogenobyrinate  (cytosol_0)
   Genes: fig|701177.3.peg.846

19. protoheme ferro lyase protoporphyrin forming (rxn00224_c0), EC 4.99.1.1
   Protoporphyrin + Fe2+ ⇌ Heme + 2 H+  (cytosol_0)
   Genes: fig|701177.3.peg.587

20. protoheme IX farnesyltransferase (rxn08707_c0), EC 2.5.1.-
   H2O + Heme + Farnesyldiphosphate ⇌ PPi + H+ + hemeO  (cytosol_0)
   Genes: fig|701177.3.peg.535

21. S-Adenosyl-L-methionine:uroporphyrin-III C-methyltransferase (rxn02774_c0), EC 1.3.1.76
   NAD + Precorrin 2 → NADH + 2 H+ + Sirohydrochlorin  (cytosol_0)
   Genes: unknown gene

22. S-Adenosyl-L-methionine:uroporphyrin-III C-methyltransferase (rxn02056_c0), EC 4.99.1.4
   Sirohydrochlorin + Fe2+ → 2 H+ + Siroheme  (cytosol_0)
   Genes: unknown gene

23. L-Glutamate:tRNA(Glu) ligase (AMP-forming) (rxn06937_c0), EC 6.1.1.17, 6.1.1.24
   ATP + L-Glutamate + tRNA-Glu → PPi + AMP + H+ + L-Glutamyl-tRNA-Glu  (cytosol_0)
   Genes: fig|701177.3.peg.2968

24. L glutamate semialdehyde NADP oxidoreductaseL glutamyl tRNAGlu forming (rxn06591_c0), EC 1.2.1.70
   NADPH + H+ + L-Glutamyl-tRNA-Glu ⇌ NADP + L-Glutamate1-semialdehyde + tRNA-Glu  (cytosol_0)
   Genes: fig|701177.3.peg.1469